D-Glutamine and D-glutamate metabolism in Lacticaseibacillus paracasei
Subsystem of Lactobacillus paracasei strain B2 (Tjmoutinho/Lactobacillus), a genome-scale metabolic model of Lacticaseibacillus paracasei. It holds 3 reactions and 3 genes.
The model file names no subsystems; reactions are grouped by the subsystem or pathway that their identifiers have in BiGG, VMH, KEGG or MetaCyc, so a group may be only a fragment of its pathway.

1. glutamate racemase, EC 5.1.1.3
   L-Glutamate ⇌ D-Glutamate  (cytosol)
   Genes: 1597_._135_._peg_._981 or 1597_._135_._peg_._2378

2. UDP-N-acetylmuramoyl-L-alanine:D-glutamate ligase(ADP-forming), EC 6.3.2.9
   ATP + D-Glutamate + UDP-N-acetylmuramoyl-L-alanine → ADP + Phosphate + H+ + UDP-N-acetylmuramoyl-L-alanyl-D-glutamate  (cytosol)
   Genes: 1597_._135_._peg_._2206

3. UDP-N-acetylmuramate:L-alanine ligase (ADP-forming), EC 6.3.2.8
   ATP + L-Alanine + UDP-MurNAc → ADP + Phosphate + H+ + UDP-N-acetylmuramoyl-L-alanine  (cytosol)